One subsystem of Azoarcus sp. EbN1 SEED model (ModelSEED/ProjectNotebooks), a genome-scale metabolic model of Aromatoleum aromaticum EbN1: 5 reactions and 9 genes.

- H2O + NAD + Acetaldehyde => NADH + Acetate + 2 H+ in the cytosol. Acetaldehyde:NAD+ oxidoreductase (EC 1.2.1.3), encoded by (peg.1613) or (peg.2514).
- Acetyl-CoA + Dihydrolipoamide <=> CoA + S-Acetyldihydrolipoamide in the cytosol. acetyl-CoA:enzyme N6-(dihydrolipoyl)lysine S-acetyltransferase (EC 2.3.1.12), encoded by peg.153.
- Lipoamide + 2-Hydroxyethyl-ThPP <=> TPP + S-Acetyldihydrolipoamide in the cytosol. 2-(alpha-Hydroxyethyl)thiamine diphosphate:lipoamide (EC 1.2.4.1), encoded by peg.152.
- Pyruvate + TPP + H+ => CO2 + 2-Hydroxyethyl-ThPP in the cytosol. pyruvate:thiamin diphosphate acetaldehydetransferase (EC 1.2.4.1), encoded by (peg.152) or (peg.2583 and peg.2584) or (peg.3757) or (peg.4059 and peg.4060).
- TPP + Acetaldehyde <=> 2-Hydroxyethyl-ThPP in the cytosol. rxn00544 (EC 4.1.1.1), encoded by peg.3757.

Genes: peg.152, peg.2583, peg.2584, peg.3757, peg.4059, peg.4060, peg.1613, peg.2514, peg.153

Subsystem: Pyruvate metabolism II: acetyl-CoA, acetogenesis from pyruvate